One subsystem of AGORA2 Escherichia coli 97 0246, a genome-scale metabolic model of Escherichia coli 97 0246, version 2.01: 3 reactions and 2 genes.

reaction | equation | compartment | EC | gene rule | PMID
6, 7-Dihydropteridine Reductase | 6,7-dihydrobiopterin + H+ + NADH -> NAD+ + 5,6,7,8-tetrahydrobiopterin | cytosol | 1.5.1.34 | EC970246_RS00140 | -
GTP Cyclohydrolase I | GTP + H2O -> 7,8-dihydroneopterin 3-triphosphate(4-) + Formate + H+ | cytosol | 3.5.4.16 | 869670.4.1502_1.peg | -
NADPH:6, 7-Dihydropteridine Oxidoreductase Ec:1.5.1.34 | 6,7-dihydrobiopterin + H+ + NADPH -> NADP+ + 5,6,7,8-tetrahydrobiopterin | cytosol | - | EC970246_RS00140 | -

Subsystem: Tetrahydrobiopterin metabolism